# 2-Acyl-sn-glycero-3-phosphoethanolamine (N-C14:0) metabolism (SMP0697771)

Organism: Cronobacter sakazakii
Category: Metabolite Pathway / Metabolic
Propagated by homology from SMP0653515

## Summary
The metabolism of 1-Acyl-sn-glycero-3-phosphoethanolamine compounds represents a tightly coordinated sequence of biosynthetic and degradative processes that connect lipid metabolism with central carbon pathways such as glycolysis. The pathway typically begins with the formation of glycerol 3-phosphate, generated through the NADPH-dependent reduction of dihydroxyacetone phosphate (DHAP) by glycerol-3-phosphate dehydrogenase, linking the lipid pathway to glycolytic intermediates. This glycerol 3-phosphate then serves as a foundational scaffold for phospholipid biosynthesis. In the first acylation step, glycerol-3-phosphate acyltransferase transfers an acyl group from a corresponding acyl-CoA (such as lauroyl-, myristoyl-, or palmitoyl-CoA) to the sn-1 position, producing a lysophosphatidic acid (LysoPA) species. A second acyl chain, typically unsaturated, is added at the sn-2 position by 1-acylglycerol-3-phosphate O-acyltransferase, forming a fully acylated phosphatidic acid (PA). This PA is then activated by CDP-diglyceride synthetase using cytidine triphosphate (CTP) to yield CDP-diacylglycerol (CDP-DG), a key intermediate in the biosynthesis of phospholipids. Through the action of phosphatidylserine synthase, L-serine is incorporated to form phosphatidylserine (PS), which is subsequently decarboxylated by phosphatidylserine decarboxylase to produce phosphatidylethanolamine (PE). This PE can then undergo N-acylation of its ethanolamine headgroup, catalyzed by phospholipase A1, which transfers an additional acyl group (often saturated) from an acyl-CoA to form 1-Acyl-sn-glycero-3-phosphoethanolamine (N-acyl-PE). At this point, the N-acyl-PE molecule may function as a membrane-associated signaling or structural lipid. However, it can also be routed back into central metabolism. Glycerophosphoryl diester phosphodiesterase hydrolyzes the compound to yield 1-acyl-sn-glycerol 3-phosphate, ethanolamine, and a proton. The liberated ethanolamine is further catabolized by ethanolamine ammonia-lyase, which converts it into acetaldehyde and ammonia. Acetaldehyde is then oxidized by acetaldehyde dehydrogenase in the presence of NAD⁺ and Coenzyme A to form acetyl-CoA, a core metabolic intermediate that feeds directly into the TCA cycle or glycolysis via the acetyl-CoA.